# Cardiolipin Biosynthesis CL(i-13:0/i-12:0/a-21:0/i-15:0) (SMP0056965, PW057886)

Organism: Homo sapiens
Category: Disease

## Summary
Cardiolipin (CL) is an important component of the inner mitochondrial membrane where it constitutes about 20% of the total lipid composition. It is essential for the optimal function of numerous enzymes that are involved in mitochondrial energy metabolism. (Wikipedia) Cardiolipin biosynthesis occurs mainly in the mitochondria, but there also exists an alternative synthesis route for CDP-diacylglycerol that takes place in the endoplasmic reticulum. This second route may supplement this pathway. All membrane-localized enzymes are coloured dark green in the image. First, dihydroxyacetone phosphate (or glycerone phosphate) from glycolysis is used by the cytosolic enzyme glycerol-3-phosphate dehydrogenase [NAD(+)] to synthesize sn-glycerol 3-phosphate. Second, the mitochondrial outer membrane enzyme glycerol-3-phosphate acyltransferase esterifies an acyl-group to the sn-1 position of sn-glycerol 3-phosphate to form 1-acyl-sn-glycerol 3-phosphate (lysophosphatidic acid or LPA). Third, the enzyme 1-acyl-sn-glycerol-3-phosphate acyltransferase converts LPA into phosphatidic acid (PA or 1,2-diacyl-sn-glycerol 3-phosphate) by esterifying an acyl-group to the sn-2 position of the glycerol backbone. PA is then transferred to the inner mitochondrial membrane to continue cardiolipin synthesis. Fourth, magnesium-dependent phosphatidate cytidylyltransferase catalyzes the conversion of PA into CDP-diacylglycerol. Fifth, CDP-diacylglycerol--glycerol-3-phosphate 3-phosphatidyltransferase synthesizes phosphatidylglycerophosphate (PGP). Sixth, phosphatidylglycerophosphatase and protein-tyrosine phosphatase dephosphorylates PGP to form phosphatidylglycerol (PG). Last, cardiolipin synthase catalyzes the synthesis of cardiolipin by transferring a phosphatidyl group from a second CDP-diacylglycerol to PG. It requires a divalent metal cation cofactor. Newly synthesized cardiolipins undergo remodeling, a process carried out by the enzyme tafazzin. A mutated tafazzin gene disrupts this post-synthetic remodeling and causes Barth syndrome (BTHS), an X-linked human disease (PMID: 16973164). BTHS patients seem to lack acyl specificity and consequently, many potential cardiolipin species can exist (PMID: 16226238).

## Proteins
Phosphatidate cytidylyltransferase 2 (CDS2, O95674); Cardiolipin synthase (CRLS1, Q9UJA2); CDP-diacylglycerol--glycerol-3-phosphate 3-phosphatidyltransferase, mitochondrial (PGS1, Q32NB8); Glycerol-3-phosphate acyltransferase 1, mitochondrial (GPAM, Q9HCL2); Glycerol-3-phosphate dehydrogenase [NAD(+)], cytoplasmic (GPD1, P21695); Phosphatidylglycerophosphatase and protein-tyrosine phosphatase 1 (PTPMT1, Q8WUK0); 1-acyl-sn-glycerol-3-phosphate acyltransferase epsilon (AGPAT5, Q9NUQ2)

## Metabolites
CDP-DG(a-21:0/i-15:0); CDP-DG(i-13:0/i-12:0); CL(i-13:0/i-12:0/a-21:0/i-15:0); Coenzyme A; Cytidine monophosphate; Cytidine triphosphate; Dihydroxyacetone phosphate; Glycerol 3-phosphate; Hydrogen Ion; Isododecanoyl-CoA; Isotridecanoyl-CoA; LPA(i-13:0/0:0); NAD; NADH; PA(i-13:0/i-12:0); PG(i-13:0/i-12:0); PGP(i-13:0/i-12:0); Phosphate; Pyrophosphate; Water

## Reactions and transport
1. NADH + Dihydroxyacetone phosphate + Hydrogen Ion => NAD + Glycerol 3-phosphate; enzyme: Glycerol-3-phosphate dehydrogenase [NAD(+)], cytoplasmic (GPD1)
2. Isotridecanoyl-CoA + Glycerol 3-phosphate => Coenzyme A + LPA(i-13:0/0:0); enzyme: Glycerol-3-phosphate acyltransferase 1, mitochondrial (GPAM)
3. LPA(i-13:0/0:0) + Isododecanoyl-CoA => Coenzyme A + PA(i-13:0/i-12:0); enzyme: 1-acyl-sn-glycerol-3-phosphate acyltransferase epsilon (AGPAT5)
4. Cytidine triphosphate + PA(i-13:0/i-12:0) => CDP-DG(i-13:0/i-12:0) + Pyrophosphate; enzyme: Phosphatidate cytidylyltransferase 2 (CDS2); EC 2.7.7.41
5. CDP-DG(i-13:0/i-12:0) + Glycerol 3-phosphate => Cytidine monophosphate + PGP(i-13:0/i-12:0); enzyme: CDP-diacylglycerol--glycerol-3-phosphate 3-phosphatidyltransferase, mitochondrial (PGS1); EC 2.7.8.5
6. Water + PGP(i-13:0/i-12:0) => PG(i-13:0/i-12:0) + Phosphate; enzyme: Phosphatidylglycerophosphatase and protein-tyrosine phosphatase 1 (PTPMT1)
7. PG(i-13:0/i-12:0) + CDP-DG(a-21:0/i-15:0) => Cytidine monophosphate + CL(i-13:0/i-12:0/a-21:0/i-15:0); enzyme: Cardiolipin synthase (CRLS1)

## Linked pathways
Glycolysis via Dihydroxyacetone phosphate

## References
PMID 16678169, PMID 21173190, PMID 22409430, PMID 18238778, PMID 16460752, PMID 24549054, PMID 7772607, PMID 14702039, PMID 17974005